One subsystem of KBase model GCF_000011685.1, a genome-scale metabolic model of Gluconobacter oxydans 621H: 9 reactions and 6 genes.
The model file names no subsystems; reactions are grouped by the subsystem or pathway that their identifiers have in BiGG, VMH, KEGG or MetaCyc, so a group may be only a fragment of its pathway.

reaction | equation | compartment | EC | gene rule | PMID
succinyl-CoA:enzyme N6-(dihydrolipoyl)lysine S-succinyltransferase | Succinyl-CoA + Dihydrolipoamide <-> CoA + S-Succinyldihydrolipoamide | cytosol | 2.3.1.61 | GOX_RS06515 | -
3-Carboxy-1-hydroxypropyl-ThPP:lipoamde | Lipoamide + 3-Carboxy-1-hydroxypropyl-ThPP <-> TPP + S-Succinyldihydrolipoamide | cytosol | 1.2.4.2 | GOX_RS05540 | -
2-Oxoglutarate:Thiamin diphosphate 2-oxidoreductase(decarboxylating | 2-Oxoglutarate + TPP + H+ -> CO2 + 3-Carboxy-1-hydroxypropyl-ThPP | cytosol | 1.2.4.2 | GOX_RS05540 | -
(S)-malate hydro-lyase (fumarate-forming) | L-Malate <-> H2O + Fumarate | cytosol | 4.2.1.2 | GOX_RS09455 | -
Isocitrate:NADP+ oxidoreductase (decarboxylating) | NADP + Isocitrate <-> NADPH + H+ + Oxalosuccinate | cytosol | 1.1.1.42 | GOX_RS07870 | -
oxalosuccinate carboxy-lyase (2-oxoglutarate-forming) | H+ + Oxalosuccinate -> CO2 + 2-Oxoglutarate | cytosol | 1.1.1.42, 4.1.1.- | GOX_RS07870 | -
isocitrate hydro-lyase (cis-aconitate-forming) | Isocitrate <-> H2O + cis-Aconitate | cytosol | 4.2.1.3 | GOX_RS07865 | -
citrate hydro-lyase (cis-aconitate-forming) | Citrate <-> H2O + cis-Aconitate | cytosol | 4.2.1.3, 4.2.1.4 | GOX_RS07865 | -
acetyl-CoA:oxaloacetate C-acetyltransferase (thioester-hydrolysing) | H2O + Acetyl-CoA + Oxaloacetate -> CoA + H+ + Citrate | cytosol | 2.3.3.1, 2.3.3.16, 2.3.3.3 | GOX_RS11270 | -

Genes: GOX_RS07870, GOX_RS05540, GOX_RS06515, GOX_RS09455, GOX_RS07865, GOX_RS11270

Subsystem: Citrate cycle (TCA cycle)